Membrane bioenergetics in Bacillus subtilis subsp. subtilis str. 168
Subsystem of Mergem of iYO844 translated to bigg (mergem v1.1.0) (felipeg210303/B.-subtilis-FBA), a genome-scale metabolic model of Bacillus subtilis subsp. subtilis str. 168. It holds 9 reactions and 24 genes.
The model file names no subsystems; reactions are grouped by the subsystem or pathway that their identifiers have in BiGG, VMH, KEGG or MetaCyc, so a group may be only a fragment of its pathway.

1. Flavin reductase (R_FLVR_1), EC 1.5.1.41, 1.5.1.30
   H+ + NADPH + Riboflavin -> NADP+ + Reduced riboflavin  (cytosol)
   Genes: nfrAA [BSU38110] or nfrAB [BSU03860] or hypO [BSU07830]

2. FMN reductase  NADPH dependent (FMNRy~)
   FMN + H+ + NADPH -> Flavin mononucleotide reduced + NADP+  (cytosol)
   Genes: nfrAA [BSU38110]

3. Heme O synthase (HEMEOS_1~), EC 2.5.1.-
   Farnesyl diphosphate + H2O + Protoheme C34H30FeN4O4 -> H+ + Heme O C49H56FeN4O5 + Diphosphate  (cytosol)
   Genes: ctaB [BSU14880] or ctaO [BSU12080]

4. L lactate dehydrogenase  2 Hydroxybutanoic acid (2hbo), EC 1.1.1.27
   2 Hydroxybutyrate + NAD+ <-> 2-Oxobutanoate + H+ + NADH  (cytosol)
   Genes: lctE [BSU03050]

5. Cytochrome c reductase  menaquinol 7 3 protons (CYOR3m~)
   2 Ferricytochrome c C42H50FeN8O6S2 [cytosol] + H+ [cytosol] + Menaquinol 7 [cytosol] -> 2 Ferrocytochrome c C42H50FeN8O6S2 [cytosol] + 3 H+ [extracellular space] + Menaquinone 7 [cytosol]
   Genes: qcrA [BSU22560] and qcrB [BSU22550] and qcrC [BSU22540]

6. Cytochrome c oxidase  He   2 (R_CYOO3), EC 1.9.3.1
   2 Ferrocytochrome c C42H50FeN8O6S2 [cytosol] + 6 H+ [cytosol] + 0.5 O2 [cytosol] -> 2 Ferricytochrome c C42H50FeN8O6S2 [cytosol] + H2O [cytosol] + 4 H+ [extracellular space]
   Genes: ctaC [BSU14890] and ctaD [BSU14900] and ctaE [BSU14910] and ctaF [BSU14920]

7. NADH dehydrogenase  Menaquinone 7  no proton (NADH_2)
   H+ + Menaquinone 7 + NADH -> Menaquinol 7 + NAD+  (cytosol)
   Genes: yutJ [BSU32200] or ndh [BSU12290] or yumB [BSU32100]

8. Menaquinol oxidase  71 protons (cytb_b2)
   2 H+ [cytosol] + Menaquinol 7 [cytosol] + 0.5 O2 [cytosol] -> H2O [cytosol] + 2 H+ [extracellular space] + Menaquinone 7 [cytosol]
   Genes: (ythA [BSU30710] and ythB [BSU30720]) or (cydA [BSU38760] and cydB [BSU38750])

9. Menauinol oxidase  72 protons (CYTB_B3~)
   4 H+ [cytosol] + Menaquinol 7 [cytosol] + 0.5 O2 [cytosol] -> H2O [cytosol] + 4 H+ [extracellular space] + Menaquinone 7 [cytosol]
   Genes: qoxA [BSU38170] and qoxB [BSU38160] and qoxC [BSU38150] and qoxD [BSU38140]